One subsystem of AGORA2 Erysipelothrix rhusiopathiae str Fujisawa, a genome-scale metabolic model of Erysipelothrix rhusiopathiae str Fujisawa, version 2.01: 5 reactions and 5 genes.

- CoA + H+ + Hydroxymethylglutaryl-CoA <=> Acetoacetyl-CoA + Acetyl-CoA + H2O in the cytosol. Hydroxymethylglutaryl CoA synthase (EC 2.3.3.10), encoded by ERH_RS08410.
- ATP + (R)-mevalonate => (R)-5-phosphonatomevalonate(3-) + ADP + H+ in the cytosol. Mevalonate Kinase (ATP) Cytosol, encoded by ERH_RS07850.
- (R)-5-phosphonatomevalonate(3-) + ATP => (R)-5-Diphosphomevalonate + ADP in the cytosol. Phosphomevalonate Kinase, Cytosol, encoded by ERH_RS07840.
- (R)-5-Diphosphomevalonate + ATP => ADP + CO2 + Isopentenyl diphosphate + phosphate in the cytosol. Diphosphomevalonate Decarboxylase, Cytosol, encoded by ERH_RS07845.
- Isopentenyl diphosphate <=> Dimethylallyl diphosphate in the cytosol. Isopentenyl-Diphosphate D-Isomerase (EC 5.3.3.2), encoded by ERH_RS07835.

Subsystem: Squalene and cholesterol synthesis